Ecoli_iJR904.glc.l3.old (SystemsBioinformatics/cbmpy): Alanine and Aspartate Metabolism
Organism: Escherichia coli str. K-12 substr. MG1655
9 reactions and 10 genes.

1. alanine racemase (ALAR), EC 5.1.1.1
   L-Alanine ⇌ D-Alanine  (cytosol)
   Genes: alr [b4053]

2. D-Amino acid dehydrogenase (DAAD), EC 1.4.99.1
   D-Alanine + Flavin adenine dinucleotide oxidized + H2O → Flavin adenine dinucleotide reduced + Ammonium + Pyruvate  (cytosol)
   Genes: dadA [b1189]

3. L-alanine transaminase (ALATA_L), EC 2.6.1.2
   2-Oxoglutarate + L-Alanine ⇌ L-Glutamate + Pyruvate  (cytosol)

4. aspartate transaminase (ASPTA), EC 2.6.1.1
   2-Oxoglutarate + L-Aspartate ⇌ L-Glutamate + Oxaloacetate  (cytosol)
   Genes: aspC [b0928]

5. Valine-pyruvate aminotransferase (VPAMT), EC 2.6.1.66
   3-Methyl-2-oxobutanoate + L-Alanine → Pyruvate + L-Valine  (cytosol)
   Genes: avtA [b3572]

6. L-asparaginase (ASNN), EC 3.5.1.1
   L-Asparagine + H2O → L-Aspartate + Ammonium  (cytosol)
   Genes: (ansA [b1767]) or (ansB [b2957]) or (iaaA [b0828])

7. asparagine synthase (glutamine-hydrolysing) (ASNS1), EC 6.3.5.4
   L-Aspartate + ATP + L-Glutamine + H2O → AMP + L-Asparagine + L-Glutamate + H+ + Diphosphate  (cytosol)
   Genes: asnB [b0674]

8. asparagine synthetase (ASNS2), EC 6.3.1.1
   L-Aspartate + ATP + Ammonium → AMP + L-Asparagine + H+ + Diphosphate  (cytosol)
   Genes: asnA [b3744]

9. L-aspartase (ASPT), EC 4.3.1.1
   L-Aspartate → Fumarate + Ammonium  (cytosol)
   Genes: aspA [b4139]

Genes: ansA, ansB, iaaA, alr, aspC, dadA, avtA, asnB, asnA, aspA